One subsystem of 1407462.3 (emmamglass/PATHGENN), a genome-scale metabolic model of Helicobacter pylori BM012A: 5 reactions and 1 gene.
The model file names no subsystems; reactions are grouped by the subsystem or pathway that their identifiers have in BiGG, VMH, KEGG or MetaCyc, so a group may be only a fragment of its pathway.
The model names genes by KEGG entries, such as heb:U063_0673. These are probably homologs, not this organism's own genes.

1. (R)-2,3-Dihydroxy-3-methylbutanoate:NADP+ oxidoreductase (isomerizing), EC 1.1.1.86
   (2S)-2-hydroxy-2-methyl-3-oxobutanoate + NADPH + H+ <-> (2R)-2,3-dihydroxy-3-methylbutanoate + NADP  (cytosol)
   Genes: heb:U063_0673

2. (S)-2-Acetolactate methylmutase, EC 1.1.1.86, 5.4.99.3
   (2S)-2-hydroxy-2-methyl-3-oxobutanoate <-> 2-Oxo-3-hydroxyisovalerate  (cytosol)
   Genes: heb:U063_0673

3. (R)-2,3-Dihydroxy-3-methylbutanoate:NADP+ oxidoreductase, EC 1.1.1.86
   NADP + 2,3-Dihydroxy-isovalerate <-> NADPH + H+ + 2-Oxo-3-hydroxyisovalerate  (cytosol)
   Genes: heb:U063_0673

4. (S)-2-Aceto-2-hydroxybutanoate:NADP+ oxidoreductase (isomerizing), EC 1.1.1.86, 5.4.99.3
   2-Aceto-2-hydroxybutanoate <-> (R)-3-Hydroxy-3-methyl-2-oxopentanoate  (cytosol)
   Genes: heb:U063_0673

5. (R)-2,3-Dihydroxy-3-methylpentanoate:NADP+ oxidoreductase, EC 1.1.1.86
   2,3-Dihydroxy-3-methylvalerate + NADP <-> NADPH + H+ + (R)-3-Hydroxy-3-methyl-2-oxopentanoate  (cytosol)
   Genes: heb:U063_0673

Subsystem: Valine, leucine and isoleucine biosynthesis